One subsystem of Halo_GEM_v2 (Halo-GEM), a genome-scale metabolic model of an organism that the file does not name: 3 reactions and 9 genes.

- (2S,3S)-3-hydroxy-2-methylbutanoyl-CoA + Nicotinamide adenine dinucleotide <-> 2-methylacetoacetyl-CoA + Nicotinamide adenine dinucleotide - reduced + H+ in the cytosol. 2-methylacetoacetyl-coenzyme A reductase;3-hydroxy-2-methylbutyryl-CoA dehydrogenase (EC 1.1.1.178), encoded by TD01GL001303.
- 2-methylacetoacetyl-CoA + Coenzyme A <-> Acetyl-CoA + Propanoyl-CoA in the cytosol. 3-oxoacyl CoA thiolase;2-methylacetoacetyl-CoA thiolase (EC 2.3.1.16), encoded by TD01GL001318 or TD01GL001328 or TD01GL000275.
- (2S,3S)-3-hydroxy-2-methylbutanoyl-CoA <-> (E)-2-methylcrotonoyl-CoA + H2O in the cytosol. tiglyl-CoA hydrase;2-methyl-3-hydroxybutyryl-CoA hydro-lyase (EC 4.2.1.17), encoded by TD01GL002194 or TD01GL000569 or TD01GL003625 or TD01GL001327 or TD01GL003529.

Genes: TD01GL001303, TD01GL001318, TD01GL001328, TD01GL000275, TD01GL002194, TD01GL000569, TD01GL003625, TD01GL001327, TD01GL003529

Subsystem: fermentation to 2-methylbutanoate;L-isoleucine degradation I